Path2Models BMID000000141785: Ascorbate and aldarate metabolism
Organism: Arthrobacter sp. (strain FB24)
14 reactions and 27 genes.
The model assigns no subsystems; reactions are grouped by the KEGG pathway of their KEGG reaction, so a group may be only a fragment of its pathway. Arrows are two-way because the pipeline did not curate directions.

1. L-ribulose-5-phosphate 4-epimerase (MNXR4588_i), EC 5.1.3.4
   D-xylulose 5-phosphate(2-) <=> L-ribulose 5-phosphate(2-)  (intracellular)
   Genes: Arth_0223 or MetaCyc_GHIF_229_MONOMER

2. L-ribulose-5-phosphate 3-epimerase (MNXR5347_i), EC 5.-.-.-, 5.1.3.1, 5.1.3.22
   L-xylulose 5-phosphate(2-) <=> L-ribulose 5-phosphate(2-)  (intracellular)
   Genes: MetaCyc_GHIF_3784_MONOMER

3. R03277 (MNXR6097_i), EC 4.1.2.20
   pyruvate + 2-hydroxy-3-oxopropanoate <=> 2-dehydro-3-deoxy-D-glucarate(2-)  (intracellular)
   Genes: MetaCyc_GHIF_3599_MONOMER

4. D-glucarate hydro-lyase (MNXR17798_i), EC 4.2.1.40
   H2O + 2-dehydro-3-deoxy-D-glucarate(2-) <=> D-glucarate  (intracellular)
   Genes: Arth_0035 or Arth_0479

5. D-Glucarate hydro-lyase (MNXR2675_i), EC 4.2.1.40
   H2O + 5-dehydro-4-deoxy-D-glucarate(2-) <=> D-glucarate  (intracellular)
   Genes: Arth_0035 or Arth_0479 or MetaCyc_GHIF_38_MONOMER

6. D-Glucuronolactone:NAD+ oxidoreductase (MNXR31570_i), EC 1.2.1.3
   3 H(+) + NADH(2-) + D-glucarate <=> D-glucurono-6,3-lactone + 2 H2O + NAD(+)  (intracellular)
   Genes: Arth_1076 or Arth_1723 or Arth_1856 or Arth_1894 or Arth_2364 or Arth_3088 or Arth_3511

7. UDP-glucose:NAD+ 6-oxidoreductase (MNXR24865_i), EC 1.1.1.22
   H2O + UDP-D-glucose(2-) + 2 NAD(+) <=> 3 H(+) + 2 NADH(2-) + UDP-alpha-D-glucuronate(3-)  (intracellular)
   Genes: Arth_1069 or Arth_3207 or MetaCyc_GHIF_1253_MONOMER or MetaCyc_GHIF_1095_MONOMER or MetaCyc_GHIF_3278_MONOMER

8. 3-Dehydro-L-gulonate:NAD+ 2-oxidoreductase (MNXR1722_i), EC 1.1.1.130
   H(+) + NADH(2-) + 2,3-diketogulonate <=> 3-dehydro-L-gulonate + NAD(+)  (intracellular)

9. ATP:3-dehydro-L-gulonate 6-phosphotransferase (MNXR165_i), EC 2.7.1.53
   H(+) + 3-dehydro-L-gulonate 6-phosphate + ADP <=> ATP + 3-dehydro-L-gulonate  (intracellular)
   Genes: MetaCyc_GHIF_1846_MONOMER

10. 5-Dehydro-4-deoxy-D-glucarate tartronate-semialdehyde-lyase (MNXR2674_i), EC 4.1.2.20
   pyruvate + 2-hydroxy-3-oxopropanoate <=> 5-dehydro-4-deoxy-D-glucarate(2-)  (intracellular)
   Genes: MetaCyc_GHIF_3599_MONOMER

11. 5-Dehydro-4-deoxy-D-glucarate hydro-lyase (decarboxylating) (MNXR7639_i), EC 4.2.1.41
   H(+) + 5-dehydro-4-deoxy-D-glucarate(2-) <=> CO(2) + H2O + 2,5-dioxopentanoate  (intracellular)
   Genes: Arth_0037 or Arth_3337 or MetaCyc_GHIF_40_MONOMER or MetaCyc_GHIF_3408_MONOMER

12. 2,5-dioxopentanoate:NADP+ 5-oxidoreductase (MNXR5727_i), EC 1.2.1.-, 1.2.1.26, 1.2.1.3
   H2O + NADP(+) + 2,5-dioxopentanoate <=> 2 H(+) + 2-oxoglutarate + NADPH  (intracellular)
   Genes: Arth_1076 or Arth_1723 or Arth_1856 or Arth_1894 or Arth_2364 or Arth_3088 or Arth_3511 or MetaCyc_GHIF_1798_MONOMER

13. 3-dehydro-L-gulonate-6-phosphate carboxy-lyase (MNXR3177_i), EC 4.1.1.85
   H(+) + 3-dehydro-L-gulonate 6-phosphate <=> L-xylulose 5-phosphate(2-) + CO(2)  (intracellular)
   Genes: MetaCyc_GHIF_3783_MONOMER

14. L-Gulono-1,4-lactone lactonohydrolase (MNXR5652_i), EC 3.1.1.17, 3.1.1.25
   H2O + L-gulono-1,4-lactone <=> H(+) + L-gulonate  (intracellular)
   Genes: MetaCyc_GHIF_1865_MONOMER

Genes: Arth_0223, MetaCyc_GHIF_229_MONOMER, Arth_1069, Arth_3207, MetaCyc_GHIF_1253_MONOMER, MetaCyc_GHIF_1095_MONOMER, MetaCyc_GHIF_3278_MONOMER, Arth_1076, Arth_1723, Arth_1856, Arth_1894, Arth_2364, Arth_3088, Arth_3511, MetaCyc_GHIF_1798_MONOMER, Arth_0035, Arth_0479, MetaCyc_GHIF_38_MONOMER, Arth_0037, Arth_3337, MetaCyc_GHIF_40_MONOMER, MetaCyc_GHIF_3408_MONOMER, MetaCyc_GHIF_3599_MONOMER, MetaCyc_GHIF_1846_MONOMER, MetaCyc_GHIF_3783_MONOMER, MetaCyc_GHIF_3784_MONOMER, MetaCyc_GHIF_1865_MONOMER